Riboflavin metabolism in Comamonas testosteroni (strain CNB-2)
Subsystem of Path2Models BMID000000141217, a genome-scale metabolic model of Comamonas testosteroni (strain CNB-2). It holds 12 reactions and 8 genes.
The model assigns no subsystems; reactions are grouped by the KEGG pathway of their KEGG reaction, so a group may be only a fragment of its pathway. Arrows are two-way because the pipeline did not curate directions.

reaction | equation | compartment | EC | gene rule | PMID
ATP:FMN adenylyltransferase | H(+) + ATP + flavin mononucleotide <=> diphosphate(3-) + FAD | intracellular | 2.7.7.2 | CtCNB1_0862 | -
GTP 7,8-8,9-dihydrolase (diphosphate-forming) | 3 H2O + GTP <=> 2 H(+) + diphosphate(3-) + formate + 2,5-diamino-4-hydroxy-6-(5-phosphonatoribosylamino)pyrimidine(3-) | intracellular | 3.5.4.25 | CtCNB1_3334 | -
2,5-Diamino-6-hydroxy-4-(5-phosphoribosylamino)-pyrimidine 2-aminohydrolase | H(+) + H2O + 2,5-diamino-4-hydroxy-6-(5-phosphonatoribosylamino)pyrimidine(3-) <=> NH4(+) + 5-amino-6-(5-phospho-D-ribosylamino)uracil | intracellular | 3.5.4.26 | CtCNB1_1048 | -
5-amino-6-(5-phosphoribitylamino)uracil:NADP+ 1'-oxidoreductase | H(+) + 5-amino-6-(5-phospho-D-ribosylamino)uracil + NADPH <=> 5-amino-6-(5-phospho-D-ribitylamino)uracil + NADP(+) | intracellular | 1.1.1.193 | CtCNB1_1048 | -
FMNH2:NADP+ oxidoreductase | 2 H(+) + flavin mononucleotide + NADPH <=> FMNH2 + NADP(+) | intracellular | 1.5.1.-, 1.5.1.29, 1.5.1.38, 1.5.1.39 | CtCNB1_3076 | -
R09083 | 5,6-dimethylbenzimidazole + H2O + D-erythrose 4-phosphate(2-) <=> FMNH2 + dioxygen | intracellular | 1.14.99.40 | CtCNB1_1849 | -
FMNH2:NAD+ oxidoreductase | 2 H(+) + NADH(2-) + flavin mononucleotide <=> FMNH2 + NAD(+) | intracellular | 1.5.1.-, 1.5.1.29, 1.5.1.39, 1.5.1.41, 1.5.1.42 | CtCNB1_3076 | -
D-ribulose 5-phosphate formate-lyase (L-3,4-dihydroxybutan-2-one 4-phosphate-forming) | H(+) + 1-deoxy-L-glycero-tetrulose 4-phosphate + formate <=> D-ribulose 5-phosphate(2-) | intracellular | 4.1.99.12 | CtCNB1_3334 | -
ATP:riboflavin 5'-phosphotransferase | H(+) + flavin mononucleotide + ADP <=> riboflavin + ATP | intracellular | 2.7.1.26 | CtCNB1_0862 | -
6,7-Dimethyl-8-(1-D-ribityl)lumazine:6,7-dimethyl-8-(1-D-ribityl)lumazine 2,3-butanediyltransferase | H(+) + riboflavin + 5-amino-6-(D-ribitylamino)uracil <=> H(+) + 2 6,7-dimethyl-8-(1-D-ribityl)lumazine | intracellular | 2.5.1.9 | CtCNB1_0571 | -
5-amino-6-(D-ribitylamino)uracil butanedionetransferase | H(+) + 6,7-dimethyl-8-(1-D-ribityl)lumazine + 2 H2O + phosphate <=> H(+) + 1-deoxy-L-glycero-tetrulose 4-phosphate + 5-amino-6-(D-ribitylamino)uracil | intracellular | 2.5.1.78, 2.5.1.9 | CtCNB1_3335 or CtCNB1_3621 | -
CTP:riboflavin 5'-phosphotransferase | H(+) + CDP + flavin mononucleotide <=> riboflavin + CTP(3-) | intracellular | 2.7.1.161 | CtCNB1_0862 | -

Genes: CtCNB1_3334, CtCNB1_0862, CtCNB1_1048, CtCNB1_3335, CtCNB1_3621, CtCNB1_0571, CtCNB1_3076, CtCNB1_1849